KBase model GCF_000062885.1: genome-scale metabolic model of Saccharopolyspora erythraea NRRL 2338

The model has 1398 reactions, 1224 metabolites and 1383 genes. Metabolites by compartment: cytosol 1110, extracellular space 114.
The model file names no subsystems; reactions are grouped by the subsystem or pathway that their identifiers have in BiGG, VMH, KEGG or MetaCyc, so a group may be only a fragment of its pathway.

Subsystems (reactions, genes):
- Reactions with no subsystem: 227, 278
- Exchange and demand reactions: 117, 0
- Glycerophospholipid metabolism: 91, 24
- Transport: 75, 116
- Purine metabolism: 61, 72
- Pyrimidine metabolism: 47, 41
- Transport, Inner Membrane: 41, 72
- Fatty acid biosynthesis: 37, 69
- Porphyrin and chlorophyll metabolism: 37, 28
- Arginine and proline metabolism: 30, 46
- Glycine, serine and threonine metabolism: 27, 48
- Valine, leucine and isoleucine degradation: 23, 62
- Cysteine and methionine metabolism: 21, 25
- Glycolysis / Gluconeogenesis: 21, 59
- Pentose phosphate pathway: 20, 34
- Phenylalanine, tyrosine and tryptophan biosynthesis: 19, 27
- Fatty acid elongation: 18, 35
- Glyoxylate and dicarboxylate metabolism: 18, 37
- Lipopolysaccharide biosynthesis: 18, 2
- Ubiquinone and other terpenoid-quinone biosynthesis: 17, 14
- Histidine metabolism: 16, 29
- Alanine, aspartate and glutamate metabolism: 16, 22
- Nicotinate and nicotinamide metabolism: 14, 14
- Folate biosynthesis: 13, 11
- Oxidative Phosphorylation: 13, 40
- Terpenoid backbone biosynthesis: 13, 16
- Galactose metabolism: 13, 18
- Inorganic Ion Transport and Metabolism: 11, 26
- Citrate cycle (TCA cycle): 11, 11
- Pantothenate and CoA biosynthesis: 11, 11
- Lipopolysaccharide Biosynthesis / Recycling: 10, 0
- Benzoate degradation: 9, 12
- Pentose and glucuronate interconversions: 9, 17
- Riboflavin metabolism: 9, 8
- One carbon pool by folate: 9, 15
- Ascorbate and aldarate metabolism: 9, 7
- Valine, leucine and isoleucine biosynthesis: 9, 9
- Amino sugar and nucleotide sugar metabolism: 9, 17
- Pyruvate metabolism: 9, 17
- Lysine biosynthesis: 8, 7
- Peptidoglycan biosynthesis: 7, 4
- Phenylalanine metabolism: 7, 21
- Vitamin B6 metabolism: 7, 11
- Tryptophan metabolism: 7, 11
- Inositol phosphate metabolism: 7, 10
- Fatty Acid Degradation: 7, 57
- Fructose and mannose metabolism: 7, 10
- Streptomycin biosynthesis: 6, 14
- beta-Alanine metabolism: 6, 35
- Propanoate metabolism: 6, 8
- Thiamine metabolism: 6, 5
- Cofactor and Prosthetic Group Biosynthesis: 5, 18
- Alternate Carbon Metabolism: 5, 12
- Tyrosine metabolism: 5, 7
- Nitrogen metabolism: 5, 10
- Starch and sucrose metabolism: 4, 12
- Glycerolipid metabolism: 4, 31
- Carotenoid biosynthesis: 3, 5
- Methane metabolism: 3, 5
- Carbon fixation in photosynthetic organisms: 3, 8
- Sulfur metabolism: 3, 2
- Synthesis and degradation of ketone bodies: 3, 8
- D-Glutamine and D-glutamate metabolism: 3, 3
- Naphthalene degradation: 3, 2
- Biotin metabolism: 3, 4
- Cysteine Metabolism: 2, 6
- Taurine and hypotaurine metabolism: 2, 3
- Transport, Vacuolar: 2, 2
- catechol degradation to beta-ketoadipate: 2, 3
- superpathway of chorismate metabolism: 2, 1
- Lysine degradation: 2, 20
- Citric Acid Cycle: 2, 7
- Lipid A-core biosynthesis (E. coli K-12): 2, 1
- Glutathione metabolism: 2, 7
- L-idonate degradation: 2, 2
- Carbohydrates and related molecules: 2, 3
- adenosylcobalamin biosynthesis II (aerobic): 2, 2
- Butanoate metabolism: 2, 27
- D-Alanine metabolism: 2, 1
- Transport, extracellular: 2, 1
- aerobic respiration I (cytochrome c): 2, 12
- long-chain fatty acid activation: 2, 24
- Biosynthesis of siderophore group nonribosomal peptides: 1, 1
- (aminomethyl)phosphonate degradation: 1, 1
- Methionine Metabolism: 1, 1
- Polycyclic aromatic hydrocarbon degradation: 1, 2
- Purine and Pyrimidine Biosynthesis: 1, 1
- Cyanoamino acid metabolism: 1, 2
- Vitamin B12 metabolism: 1, 1
- glycerol degradation I: 1, 2
- Butirosin and neomycin biosynthesis: 1, 2
- Teichoic acid biosynthesis: 1, 1
- superpathway of phospholipid biosynthesis I (bacteria): 1, 1
- Peptidoglycan Metabolism: 1, 1
- Aminobenzoate degradation: 1, 1
- Transport, Outer Membrane Porin: 1, 1
- Lipoic acid metabolism: 1, 2
- superoxide radicals degradation: 1, 1
- choline-O-sulfate degradation: 1, 1
- Dioxin degradation: 1, 2
- Oxidoreduction of electron transfer metabolites: 1, 14
- Alanine and Aspartate Metabolism: 1, 2
- Lipids: 1, 20
- glycerol degradation V: 1, 3
- heterolactic fermentation: 1, 2
- ATP biosynthesis: 1, 5
- acetoin degradation: 1, 4
- ophiobolin F biosynthesis: 1, 1
- enterobacterial common antigen biosynthesis: 1, 1
- L-carnitine degradation I: 1, 1
- Quinone Biosynthesis: 1, 1
- Selenocompound metabolism: 1, 1
- L-methionine salvage from L-homocysteine: 1, 1
- pyruvate fermentation to hexanol (engineered): 1, 20
- pyruvate to cytochrome bo oxidase electron transfer: 1, 1
- L-valine degradation I: 1, 2
- Valine, leucine, and isoleucine metabolism: 1, 16
- Central Metabolism: 1, 2
- Carbon fixation pathways in prokaryotes: 1, 7
- superpathway of cytosolic glycolysis (plants), pyruvate dehydrogenase and TCA cycle: 1, 1
- Channel-type facilitator: 1, 4
- Styrene degradation: 1, 1
- trehalose biosynthesis I: 1, 1
- Inositol Metabolism: 1, 1
- Nucleotide Metabolism: 1, 2
- superpathway of histidine, purine, and pyrimidine biosynthesis: 1, 1
- Respiration: 1, 2
- sedoheptulose bisphosphate bypass: 1, 1
- Alternate Carbon: 1, 1
- pentose phosphate pathway (oxidative branch) I: 1, 1
- Fatty acid activation: 1, 24
- Threonine and Lysine Metabolism: 1, 0
- L-lysine biosynthesis I: 1, 0
- Fatty acid synthesis: 1, 0
- superpathway of (Kdo)2-lipid A biosynthesis: 1, 0

Biomass reaction GramNegativeBiomass auto biomass: 35.5403 H2O + 40.1102 ATP + 0.00309647 NAD + 0.00309647 NADP + 0.00309647 CoA + 0.00309647 FAD + 0.00309647 Pyridoxal phosphate + 0.00309647 S-Adenosyl-L-methionine + 0.219088 L-Glutamate + 0.00309647 Heme + 0.00309647 Mn2+ + 0.50987 Glycine + 0.00309647 Zn2+ + 0.427934 L-Alanine + 0.135407 GTP + 0.285438 L-Lysine + 0.200831 L-Aspartate + 0.00309647 GSH + 0.00309647 Sulfate + 0.246697 L-Arginine + 0.0841036 CTP + 0.219088 L-Glutamine + 0.179456 L-Serine + 0.00309647 TPP + 0.00309647 Cu2+ + 0.127801 L-Methionine + 0.0908319 UTP + 0.00309647 Ca2+ + 0.0472019 L-Tryptophan + 0.154519 L-Phenylalanine + 0.120677 L-Tyrosine + 0.0761465 L-Cysteine + 0.00309647 Tetrahydrofolate + 0.00309647 Cl- + 0.375389 L-Leucine + 0.00925793 dATP + 0.00309647 Putrescine + 0.0792636 L-Histidine + 0.184355 L-Proline + 0.200831 L-Asparagine + 0.00309647 Co2+ + 0.352233 L-Valine + 0.211073 L-Threonine + 0.00309647 Calomide + 0.00309647 10-Formyltetrahydrofolate + 0.00309647 K+ + 0.00309647 Riboflavin + 0.0227764 dGTP + 0.00309647 Mg + 0.00309647 Spermidine + 0.241799 L-Isoleucine + 0.00309647 5-Methyltetrahydrofolate + 0.0227764 dCTP + 0.00925793 TTP + 0.00309647 Siroheme + 0.0250106 Bactoprenyl diphosphate + 0.00309647 Fe2+ + 0.00309647 fe3 + 0.00309647 ACP + 0.00309647 2-Demethylmenaquinone 8 + 0.0250106 core oligosaccharide lipid A + 0.00309647 Menaquinone 8 + 0.010648 phosphatidylethanolamine dioctadecanoyl + 0.010648 Phosphatidylglycerol dioctadecanoyl + 0.00309647 Ubiquinone-8 + 0.0250106 Peptidoglycan polymer (n subunits) + 0.010648 Diisoheptadecanoylphosphatidylethanolamine + 0.010648 Dianteisoheptadecanoylphosphatidylethanolamine + 0.010648 Diisoheptadecanoylphosphatidylglycerol + 0.010648 Dianteisoheptadecanoylphosphatidylglycerol + 0.010648 Stearoylcardiolipin (B. subtilis) + 0.010648 Isoheptadecanoylcardiolipin (B. subtilis) + 0.010648 Anteisoheptadecanoylcardiolipin (B. subtilis) + Protein biosynthesis + DNA replication + RNA transcription => 40 ADP + 39.9969 Phosphate + 0.484587 PPi + 40 H+ + 0.00309647 Dimethylbenzimidazole + 0.00309647 Cobinamide + Biomass + 0.00309647 apo-ACP + 0.0250106 Peptidoglycan polymer (n-1 subunits)